Staphylococcus aureus subsp. aureus Mu50 SEED model (ModelSEED/ProjectNotebooks), a genome-scale metabolic model of Staphylococcus aureus subsp. aureus Mu50: subsystems with one or two reactions

- L-Threonine ⇌ Glycine + Acetaldehyde in the cytosol. L-Threonine acetaldehyde-lyase (EC 4.1.2.5), encoded by peg.1315.
- Acetyl-CoA + Glycine ⇌ CoA + L-2-Amino-acetoacetate in the cytosol. Succinyl-CoA:glycine C-succinyl-transferase(decarboxylating) (EC 2.3.1.29), encoded by peg.550.
Subsystem: Threonine degradation

- NAD + (S)-3-Hydroxybutyryl-CoA ⇌ NADH + H+ + Acetoacetyl-CoA in the cytosol. (S)-3-Hydroxybutanoyl-CoA:NAD+ oxidoreductase (EC 1.1.1.35), encoded by peg.232 or peg.2348.
Subsystem: Acetyl-CoA fermentation to Butyrate

- H2O + UDP-N-acetylglucosamine ⇌ UDP + N-Acetyl-D-mannosamine in the cytosol. UDP-N-acetyl-D-glucosamine 2-epimerase (EC 5.1.3.14), encoded by peg.155 or peg.2111.
- ATP + N-Acetyl-D-mannosamine ⇌ ADP + N-Acetylmannosamine 6-phosphate in the cytosol. ATP:N-acyl-D-mannosamine 6-phosphotransferase (EC 2.7.1.60), encoded by peg.316.
Subsystem: CMP-N-acetylneuraminate Biosynthesis

- NAD + BDOH ⇌ NADH + H+ + ACTN in the cytosol. (R,R)-Butane-2,3-diol:NAD+ oxidoreductase (EC 1.1.1.4), encoded by peg.126.
- NAD + ACTN ⇌ NADH + H+ + DTYL in the cytosol. Acetoin:NAD+ oxidoreductase (EC 1.1.1.5), encoded by peg.126.
Subsystem: Acetoin, butanediol metabolism

- Phosphoenolpyruvate + Glycerone ⇌ Pyruvate + Glycerone-phosphate in the cytosol. Phosphoenolpyruvate:glycerone phosphotransferase (EC 2.7.1.121), encoded by peg.650 and peg.651 and peg.652.
Subsystem: Dihydroxyacetone kinases

- Acetyl-CoA + Maltose → CoA + Acetyl-maltose in the cytosol. Acetyl-CoA:maltose O-acetyltransferase (EC 2.3.1.79), encoded by peg.2555.
- H2O + Maltose ⇌ 2 D-Glucose in the cytosol. alpha-D-Glucoside glucohydrolase (EC 3.2.1.20), encoded by peg.1507.
Subsystem: Maltose and Maltodextrin Utilization

- ATP + meso-2,6-Diaminopimelate + UDP-N-acetylmuramoyl-L-alanyl-D-glutamate → ADP + Phosphate + H+ + UDP-N-acetylmuramoyl-L-alanyl-D-gamma-glutamyl-meso-2-6-diaminopimelate in the cytosol. UDP-N-acetylmuramoyl-L-alanyl-D-glutamate:meso-2,6- (EC 6.3.2.13), encoded by peg.1018.
Subsystem: Methicillin resistance in Staphylococci

- H2O + Inositol 3-phosphate → Phosphate + H+ + L-Inositol in the cytosol. 1D-myo-Inositol 3-phosphate phosphahydrolase (EC 3.1.3.25), encoded by peg.1107.
- H2O + Inositol 4-phosphate → Phosphate + H+ + L-Inositol in the cytosol. myo-Inositol 4-phosphate phosphahydrolase (EC 3.1.3.25), encoded by peg.1107.
Subsystem: Inositol catabolism

- NAD + D-mannitol-1-phosphate ⇌ NADH + H+ + D-fructose-6-phosphate in the cytosol. D-Mannitol-1-phosphate:NAD+ 5-oxidoreductase (EC 1.1.1.17), encoded by peg.2159.
Subsystem: Mannitol Utilization

- H2O + NAD + D-Erythrose4-phosphate ⇌ NADH + 2 H+ + 4-Phosphoerythronate in the cytosol. D-erythrose 4-phosphate:NAD+ oxidoreductase (EC 1.2.1.72), encoded by peg.772.
- L-Glutamine + Glyceraldehyde3-phosphate + D-Ribulose5-phosphate → 3 H2O + Phosphate + Pyridoxal phosphate + L-Glutamate + 2 H+ in the cytosol. rxn05144, encoded by peg.519 and peg.520.
Subsystem: Pyridoxin (Vitamin B6) Biosynthesis

- L-Lysine + H+ → CO2 + Cadaverine in the cytosol. L-Lysine carboxy-lyase (EC 4.1.1.18), encoded by peg.481.
Subsystem: Lysine degradation

- NAD + Galactitol 1-phosphate ⇌ NADH + H+ + D-Tagatose 6-phosphate in the cytosol. Galactitol-1-phosphate:NAD oxidoreductase (EC 1.1.1.251), encoded by peg.248.
- ATP + D-Tagatose 6-phosphate ⇌ ADP + D-Tagatose 1,6-biphosphate in the cytosol. ATP:D-tagatose-6-phosphate 1-phosphotransferase (EC 2.7.1.11), encoded by peg.1698 or peg.2193 or peg.699.
Subsystem: D-Tagatose and Galactitol Utilization

- L-Arginine + H+ → CO2 + Agmatine in the cytosol. L-Arginine carboxy-lyase (EC 4.1.1.19), encoded by peg.481.
- H2O + 5-Methylthioadenosine ⇌ Adenine + 5-Methylthio-D-ribose in the cytosol. Methylthioadenosine methylthioribohydrolase (EC 3.2.2.9), encoded by peg.1599.
Subsystem: Polyamine Metabolism

- NAD + L-Proline ⇌ NADH + H+ + 1-Pyrroline-5-carboxylate in the cytosol. L-Proline:NAD+ 5-oxidoreductase (EC 1.5.1.2), encoded by peg.1503.
- NADP + L-Proline ⇌ NADPH + H+ + 1-Pyrroline-5-carboxylate in the cytosol. L-Proline:NADP+ 5-oxidoreductase (EC 1.5.1.2), encoded by peg.1503.
Subsystem: Proline Synthesis

- ATP + D-fructose-1-phosphate ⇌ ADP + D-fructose-1,6-bisphosphate in the cytosol. ATP:D-fructose-1-phosphate 6-phosphotransferase (EC 2.7.1.56), encoded by peg.2193 or peg.699.
Subsystem: Fructose utilization

- ATP + CoA + Acetate + H+ ⇌ PPi + AMP + Acetyl-CoA in the cytosol. Acetate:CoA ligase (AMP-forming) (EC 6.2.1.1), encoded by peg.1733.
Subsystem: Protein Acetylation and Deacetylation in Bacteria

- CTP + Glycerol-3-phosphate ⇌ PPi + CDPglycerol in the cytosol. CTP:sn-glycerol-3-phosphate cytidylyltransferase (EC 2.7.7.39), encoded by peg.641.
- H2O + Bactoprenyl diphosphate → Phosphate + H+ + Undecaprenylphosphate in the cytosol. Undecaprenyl-diphosphate phosphohydrolase (EC 3.6.1.27), encoded by peg.683.
Subsystem: Teichoic and lipoteichoic acids biosynthesis

- NADH + H+ + Dihydrobiopterin ⇌ NAD + Tetrahydrobiopterin in the cytosol. NADH:6,7-dihydropteridine oxidoreductase (EC 1.5.1.34), encoded by peg.2523.
- NADPH + H+ + Dihydrobiopterin ⇌ NADP + Tetrahydrobiopterin in the cytosol. NADPH:6,7-dihydropteridine oxidoreductase (EC 1.5.1.34), encoded by peg.2523.
Subsystem: Pterin biosynthesis

- H2O + Inositol 1-phosphate → Phosphate + H+ + L-Inositol in the cytosol. myo-Inositol 1-phosphate phosphahydrolase (EC 3.1.3.25), encoded by peg.1107.
Subsystem: Di-Inositol-Phosphate biosynthesis

- PPi + Propinol adenylate → ATP + H+ + Propionate in the cytosol. Propanoate:CoA ligase (AMP-forming) (EC 6.2.1.1), encoded by peg.1733.
- CoA + Propinol adenylate → AMP + Propionyl-CoA in the cytosol. Propinol adenylate:CoA ligase (AMP-forming) (EC 6.2.1.1), encoded by peg.1733.
Subsystem: Methylcitrate cycle

- H2O + Arbutin-6P ⇌ Quinol + beta-D-Glucose 6-phosphate in the cytosol. Arbutin 6-phosphate glucohydrolase (EC 3.2.1.86), encoded by peg.266.
- H2O + Salicin-6P ⇌ beta-D-Glucose 6-phosphate + Saligenin in the cytosol. Salicin 6-phosphate glucohydrolase (EC 3.2.1.86), encoded by peg.266.
Subsystem: Beta-Glucoside Metabolism

- Glycine + H+ + Lipoylprotein → CO2 + S-Aminomethyldihydrolipoylprotein in the cytosol. glycine:lipoylprotein oxidoreductase (decarboxylating and (EC 1.4.4.2), encoded by peg.1535 and peg.1536.
- Tetrahydrofolate + S-Aminomethyldihydrolipoylprotein → NH3 + 5-10-Methylenetetrahydrofolate + Dihydrolipolprotein in the cytosol. S-aminomethyldihydrolipoylprotein:(6S)-tetrahydrofolate (EC 2.1.2.10), encoded by (peg.1537 and peg.324) or (peg.1537 and peg.833).
Subsystem: Glycine cleavage system

- 2 O2- → O2 + H2O2 in the cytosol. Superoxide:superoxide oxidoreductase (EC 1.15.1.1), encoded by peg.133 or peg.1553.
- 2 H2O2 → 2 H2O + O2 in the cytosol. hydrogen-peroxide:hydrogen-peroxide oxidoreductase (EC 1.11.1.6), encoded by peg.1334.
Subsystem: Protection from Reactive Oxygen Species

- H2O + NAD + L-Lactaldehyde ⇌ NADH + 2 H+ + L-Lactate in the cytosol. (S)-lactaldehyde:NAD+ oxidoreductase (EC 1.2.1.22), encoded by peg.167.
- H2O + (R)-S-Lactoylglutathione → GSH + H+ + D-Lactate in the cytosol. S-(2-Hydroxyacyl)glutathione hydrolase (EC 3.1.2.6), encoded by peg.1545.
Subsystem: Methylglyoxal Metabolism

- H2O + N-Acetyl-D-glucosamine 6-phosphate ⇌ Acetate + D-Glucosamine phosphate in the cytosol. N-Acetyl-D-glucosamine-6-phosphate amidohydrolase (EC 3.5.1.25), encoded by peg.701.
Subsystem: Chitin and N-acetylglucosamine utilization

- CoA + 2-Oxobutyrate ⇌ Formate + Propionyl-CoA in the cytosol. Acetyl-CoA:formate C-acetyltransferase (EC 2.3.1.54), encoded by peg.226.
- ATP + H+ + Propionate ⇌ ADP + Propionyl phosphate in the cytosol. ATP:acetate phosphotransferase (EC 2.7.2.1), encoded by peg.1711.
Subsystem: Threonine anaerobic catabolism gene cluster

- ATP + D-fructose-6-phosphate ⇌ ADP + D-fructose-1,6-bisphosphate in the cytosol. ATP:D-fructose-6-phosphate 1-phosphotransferase (EC 2.7.1.11), encoded by peg.1698.
Subsystem: Hexitol degradation

- Sedoheptulose 1,7-bisphosphate ⇌ Glycerone-phosphate + D-Erythrose4-phosphate in the cytosol. Sedoheptulose 1,7-bisphosphate D-glyceraldehyde-3-phosphate-lyase (EC 4.1.2.13), encoded by peg.2125 or peg.2606.
Subsystem: Calvin-Benson cycle

- H+ + ALCTT → CO2 + ACTN in the cytosol. 2-Acetolactate carboxy-lyase (EC 4.1.1.5), encoded by peg.2206 or peg.2601.
Subsystem: Murein hydrolase regulation and cell death

- ATP + L-Glutamate + H+ + tRNA-Glu → PPi + AMP + L-Glutamyl-tRNA-Glu in the cytosol. L-Glutamate:tRNA(Glu) ligase (AMP-forming) (EC 6.1.1.17), encoded by peg.528.
Subsystem: Glu-tRNA(Gln) transamidation

- H2O + NADP + Betaine aldehyde ⇌ NADPH + 2 H+ + BET in the cytosol. p-Cumic alcohol:NADP+ oxidoreductase (EC 1.2.1.8), encoded by peg.2613.
- H2O + NAD + Betaine aldehyde ⇌ NADH + 2 H+ + BET in the cytosol. p-cumic alcohol:NAD+ oxidoreductase (EC 1.2.1.8), encoded by peg.2613.
Subsystem: Choline and Betaine Uptake and Betaine Biosynthesis

- Chorismate → Prephenate in the cytosol. Chorismate pyruvatemutase (EC 5.4.99.5), encoded by peg.1737.
- NAD + Prephenate → NADH + CO2 + p-hydroxyphenylpyruvate in the cytosol. Prephenate:NAD+ oxidoreductase(decarboxylating) (EC 1.3.1.12), encoded by peg.1365.
Subsystem: Chorismate Synthesis

- L-Alanine ⇌ D-Alanine in the cytosol. L-Alanine racemase (EC 5.1.1.1), encoded by peg.2070.
- 2-Oxoglutarate + L-Valine ⇌ L-Glutamate + 3-Methyl-2-oxobutanoate in the cytosol. L-Valine:2-oxoglutarate aminotransferase (EC 2.6.1.6), encoded by peg.554.
Subsystem: Alanine biosynthesis

- ATP + D-Ribose ⇌ ADP + ribose-5-phosphate in the cytosol. ATP:D-ribose 5-phosphotransferase (EC 2.7.1.15), encoded by peg.268.
- ribose-5-phosphate ⇌ D-Ribulose5-phosphate in the cytosol. D-Ribose-5-phosphate ketol-isomerase (EC 5.3.1.6), encoded by peg.2336.
Subsystem: D-ribose utilization

- Isopentenyldiphosphate + DMAPP → PPi + Geranyldiphosphate in the cytosol. Dimethylallyl-diphosphate:isopentenyl-diphosphate (EC 2.5.1.1), encoded by peg.1521.
- Isopentenyldiphosphate + Geranyldiphosphate → PPi + Farnesyldiphosphate in the cytosol. Geranyl-diphosphate:isopentenyl-diphosphate geranyltrans-transferase (EC 2.5.1.1), encoded by peg.1521.
Subsystem: Isoprenoid Biosynthesis

- NAD + D-Lactate ⇌ NADH + Pyruvate + H+ in the cytosol. (R)-Lactate:NAD+ oxidoreductase (EC 1.1.1.28), encoded by peg.2802.
- NAD + L-Lactate ⇌ NADH + Pyruvate + H+ in the cytosol. (S)-Lactate:NAD+ oxidoreductase (EC 1.1.1.27), encoded by peg.241 or peg.2602.
Subsystem: Fermentations: Lactate

- D-mannose-6-phosphate ⇌ D-fructose-6-phosphate in the cytosol. D-Mannose-6-phosphate ketol-isomerase (EC 5.3.1.8), encoded by peg.2642.
- D-mannose-6-phosphate ⇌ D-Mannose1-phosphate in the cytosol. D-Mannose 6-phosphate 1,6-phosphomutase (EC 5.4.2.8), encoded by peg.2491.
Subsystem: Mannose Metabolism

- 3 NADPH + 4 H+ + Sulfite → 3 H2O + 3 NADP + H2S in the cytosol. hydrogen-sulfide:NADP+ oxidoreductase (EC 1.8.1.2), encoded by peg.2620.
Subsystem: Inorganic Sulfur Assimilation

- UDP-glucose ⇌ UDP-galactose in the cytosol. UDPglucose 4-epimerase (EC 5.1.3.2), encoded by peg.128.
Subsystem: N-linked Glycosylation in Bacteria

- H+ + Prephenate → H2O + CO2 + Phenylpyruvate in the cytosol. Prephenate hydro-lyase (decarboxylating) (EC 4.2.1.51), encoded by peg.1915.
Subsystem: Phenylalanine synthesis

- ATP + GLCN ⇌ ADP + 6-Phospho-D-gluconate in the cytosol. ATP:D-Gluconate 6-phosphotransferase (EC 2.7.1.12), encoded by peg.2506.
Subsystem: D-gluconate and ketogluconates metabolism

- ATP + 5-Formyltetrahydrofolate → ADP + Phosphate + 5-10-Methenyltetrahydrofolate in the cytosol. 5-Formyltetrahydrofolate cyclo-ligase (ADP-forming) (EC 6.3.3.2), encoded by peg.1550.
Subsystem: One-carbon metabolism by tetrahydropterines

- S-Adenosyl-L-methionine + 2-Octaprenyl-6-methoxy-1,4-benzoquinone → S-Adenosyl-homocysteine + H+ + 2-Octaprenyl-3-methyl-6-methoxy-1,4-benzoquinone in the cytosol. rxn03397 (EC 2.1.1.-), encoded by peg.1471 or peg.267.
Subsystem: Ubiquinone Biosynthesis

- H2O + Trehalose 6-phosphate ⇌ D-Glucose + D-glucose-6-phosphate in the cytosol. alpha,alpha-Trehalose-6-phosphate phosphoglucohydrolase (EC 3.2.1.93), encoded by peg.475.
Subsystem: Trehalose Uptake and Utilization

- H2O + Isochorismate → Pyruvate + 2,3-Dihydro-2,3-dihydroxybenzoate_C7H7O4 in the cytosol. Isochorismate pyruvate-hydrolase (EC 3.3.2.1), encoded by peg.2645.
Subsystem: Siderophore enterobactin biosynthesis and ferric enterbactin transport

- H2O + 5-10-Methenyltetrahydrofolate ⇌ H+ + 10-Formyltetrahydrofolate in the cytosol. 5,10-Methenyltetrahydrofolate 5-hydrolase(decyclizing) (EC 3.5.4.9), encoded by peg.1063 or peg.1732.
Subsystem: Serine-glyoxylate cycle

- Phosphate + H+ + Propionyl-CoA ⇌ CoA + Propionyl phosphate in the cytosol. acetyl-CoA:phosphate acetyltransferase (EC 2.3.1.8), encoded by peg.588.
Subsystem: Propanediol utilization

- Uracil + ribose-5-phosphate ⇌ H2O + Pseudouridine 5'-phosphate in the cytosol. Uracil hydro-lyase (adding D-ribose 5-phosphate) (EC 4.2.1.70), encoded by (peg.1197 and peg.1493 and peg.1753) or (peg.1271 and peg.2219).
Subsystem: tRNA processing

- FAD + Succinate ⇌ Fumarate + FADH2 in the cytosol. Succinate:(acceptor) oxidoreductase (EC 1.3.99.1), encoded by peg.1147 and peg.1148 and peg.1149 and peg.1150.
Subsystem: Succinate dehydrogenase

- NAD + Precorrin 2 ⇌ NADH + H+ + Sirohydrochlorin in the cytosol. S-Adenosyl-L-methionine:uroporphyrin-III C-methyltransferase (EC 1.3.1.76), encoded by peg.2398 or peg.2619.
Subsystem: Coenzyme B12 biosynthesis

- H2O + 2 H+ + Urea → CO2 + 2 NH3 in the cytosol. Urea amidohydrolase (EC 3.5.1.5), encoded by peg.2288 and peg.2289 and peg.2290.
Subsystem: Urea decomposition